AGORA2 Escherichia coli EC4402: Transport, periplasmatic (part 4 of 6)
Organism: Escherichia coli EC4402
1139 reactions.

reaction | equation | compartment | EC | gene rule | PMID
Glycine betaine transport via ABC system, periplasmatic | ATP [cytosol] + glycine betaine [periplasm] + Water [cytosol] -> ADP [cytosol] + glycine betaine [cytosol] + proton [cytosol] + hydrogenphosphate [cytosol] | several | - | - | -
Glycine betaine transport via proton symport, reversible, periplasmatic | glycine betaine [periplasm] + proton [periplasm] <-> glycine betaine [cytosol] + proton [cytosol] | several | - | - | -
Glycerol 3-phosphate diffusion extracellular to periplasm | Glycerol 3-phosphate [extracellular space] <-> Glycerol 3-phosphate [periplasm] | several | - | - | -
sn-Glycerol 3-phosphate transport via ABC system, periplasmatic | ATP [cytosol] + Glycerol 3-phosphate [periplasm] + Water [cytosol] -> ADP [cytosol] + Glycerol 3-phosphate [cytosol] + proton [cytosol] + hydrogenphosphate [cytosol] | several | 3.6.3.20 | - | -
glycerol-3-phosphate transport in via proton symport irreversible, periplasmatic | Glycerol 3-phosphate [periplasm] + proton [periplasm] -> Glycerol 3-phosphate [cytosol] + proton [cytosol] | several | - | - | -
Gly-Cys diffusion extracellular to periplasm | Gly-Cys [extracellular space] <-> Gly-Cys [periplasm] | several | - | - | -
Gly-Cys ABC transporter, periplasmatic | ATP [cytosol] + Gly-Cys [periplasm] + Water [cytosol] -> ADP [cytosol] + Gly-Cys [cytosol] + proton [cytosol] + hydrogenphosphate [cytosol] | several | - | - | -
Glycerol diffusion extracellular to periplasm | Glycerol [extracellular space] <-> Glycerol [periplasm] | several | - | - | -
Glycerol Transport via Channel, periplasmatic | Glycerol [cytosol] <-> Glycerol [periplasm] | several | - | - | -
Glycyl-L-glutamine diffusion extracellular to periplasm | Glycyl-L-glutamine [extracellular space] <-> Glycyl-L-glutamine [periplasm] | several | - | - | -
Glycyl-L-glutamine transport via ABC system, periplasmatic | ATP [cytosol] + Glycyl-L-glutamine [periplasm] + Water [cytosol] -> ADP [cytosol] + Glycyl-L-glutamine [cytosol] + proton [cytosol] + hydrogenphosphate [cytosol] | several | - | - | -
Glycyl-L-glutamate diffusion extracellular to periplasm | Glycyl-L-glutamate [extracellular space] <-> Glycyl-L-glutamate [periplasm] | several | - | - | -
Glycyl-L-glutamate transport via ABC system, periplasmatic | ATP [cytosol] + Glycyl-L-glutamate [periplasm] + Water [cytosol] -> ADP [cytosol] + Glycyl-L-glutamate [cytosol] + proton [cytosol] + hydrogenphosphate [cytosol] | several | - | - | -
Glycylleucine diffusion extracellular to periplasm | Glycylleucine [extracellular space] <-> Glycylleucine [periplasm] | several | - | - | -
Transport of Glycylleucine by the Apical Pept1 Amino Acid Transporters, periplasmatic | Glycylleucine [periplasm] + proton [periplasm] -> Glycylleucine [cytosol] + proton [cytosol] | several | - | - | -
Glycyl-L-methionine diffusion extracellular to periplasm | Glycyl-L-methionine [extracellular space] <-> Glycyl-L-methionine [periplasm] | several | - | - | -
Glycyl-L-methionine transport via ABC system, periplasmatic | ATP [cytosol] + Glycyl-L-methionine [periplasm] + Water [cytosol] -> ADP [cytosol] + Glycyl-L-methionine [cytosol] + proton [cytosol] + hydrogenphosphate [cytosol] | several | - | - | -
Glycylphenylalanine diffusion extracellular to periplasm | Glycylphenylalanine [extracellular space] <-> Glycylphenylalanine [periplasm] | several | - | - | -
Glycyl-L-phenylalanine transport via ABC system, periplasmatic | ATP [cytosol] + Glycylphenylalanine [periplasm] + Water [cytosol] -> ADP [cytosol] + Glycylphenylalanine [cytosol] + proton [cytosol] + hydrogenphosphate [cytosol] | several | - | - | -
Glycylproline diffusion extracellular to periplasm | Glycylproline [extracellular space] <-> Glycylproline [periplasm] | several | - | - | -
Glycyl-L-proline transport via ABC system, periplasmatic | ATP [cytosol] + Glycylproline [periplasm] + Water [cytosol] -> ADP [cytosol] + Glycylproline [cytosol] + proton [cytosol] + hydrogenphosphate [cytosol] | several | - | - | -
Glycyl-L-tyrosine diffusion extracellular to periplasm | Glycyl-L-tyrosine [extracellular space] <-> Glycyl-L-tyrosine [periplasm] | several | - | - | -
Glycyl-L-tyrosine transport via ABC system, periplasmatic | ATP [cytosol] + Glycyl-L-tyrosine [periplasm] + Water [cytosol] -> ADP [cytosol] + Glycyl-L-tyrosine [cytosol] + proton [cytosol] + hydrogenphosphate [cytosol] | several | - | - | -
Glycine diffusion extracellular to periplasm | Glycine [extracellular space] <-> Glycine [periplasm] | several | - | - | -
Glycine Reversible Transport via Proton Symport, periplasmatic | Glycine [periplasm] + proton [periplasm] <-> Glycine [cytosol] + proton [cytosol] | several | - | - | -
Gemfibrozil 1-O-Beta-Glucuronide diffusion extracellular to periplasm | Gemfibrozil 1-O-Beta-Glucuronide [extracellular space] <-> Gemfibrozil 1-O-Beta-Glucuronide [periplasm] | several | - | - | -
Glucuronate transport in via proton symport Gemfibrozil 1-O-Beta-Glucuronide, periplasmatic | Gemfibrozil 1-O-Beta-Glucuronide [periplasm] + proton [periplasm] -> Gemfibrozil 1-O-Beta-Glucuronide [cytosol] + proton [cytosol] | several | - | - | -
M3 Glucuronide diffusion extracellular to periplasm | M3 Glucuronide [extracellular space] <-> M3 Glucuronide [periplasm] | several | - | - | -
Glucuronate transport in via proton symport M3 Glucuronide, periplasmatic | M3 Glucuronide [periplasm] + proton [periplasm] -> M3 Glucuronide [cytosol] + proton [cytosol] | several | - | - | -
beta-glucuronidase reaction product export Gemfibrozil M3 (Benzoic Acid Metabolite), periplasmatic | Gemfibrozil M3 (Benzoic Acid Metabolite) [cytosol] -> Gemfibrozil M3 (Benzoic Acid Metabolite) [periplasm] | several | - | - | -
Gemfibrozil M3 (Benzoic Acid Metabolite) diffusion extracellular to periplasm | Gemfibrozil M3 (Benzoic Acid Metabolite) [extracellular space] <-> Gemfibrozil M3 (Benzoic Acid Metabolite) [periplasm] | several | - | - | -
M2 Glucuronide diffusion extracellular to periplasm | M2 Glucuronide [extracellular space] <-> M2 Glucuronide [periplasm] | several | - | - | -
Glucuronate transport in via proton symport M2 Glucuronide, periplasmatic | M2 Glucuronide [periplasm] + proton [periplasm] -> M2 Glucuronide [cytosol] + proton [cytosol] | several | - | - | -
beta-glucuronidase reaction product export Gemfibrozil M2 (Benzyl Alcohol Metabolite), periplasmatic | Gemfibrozil M2 (Benzyl Alcohol Metabolite) [cytosol] -> Gemfibrozil M2 (Benzyl Alcohol Metabolite) [periplasm] | several | - | - | -
Gemfibrozil M2 (Benzyl Alcohol Metabolite) diffusion extracellular to periplasm | Gemfibrozil M2 (Benzyl Alcohol Metabolite) [extracellular space] <-> Gemfibrozil M2 (Benzyl Alcohol Metabolite) [periplasm] | several | - | - | -
M1 Glucuronide diffusion extracellular to periplasm | M1 Glucuronide [extracellular space] <-> M1 Glucuronide [periplasm] | several | - | - | -
Glucuronate transport in via proton symport M1 Glucuronide, periplasmatic | M1 Glucuronide [periplasm] + proton [periplasm] -> M1 Glucuronide [cytosol] + proton [cytosol] | several | - | - | -
beta-glucuronidase reaction product export Gemfibrozil M1 (4-Ring Hydroxylated Metabolite), periplasmatic | Gemfibrozil M1 (4-Ring Hydroxylated Metabolite) [cytosol] -> Gemfibrozil M1 (4-Ring Hydroxylated Metabolite) [periplasm] | several | - | - | -
Gemfibrozil M1 (4-Ring Hydroxylated Metabolite) diffusion extracellular to periplasm | Gemfibrozil M1 (4-Ring Hydroxylated Metabolite) [extracellular space] <-> Gemfibrozil M1 (4-Ring Hydroxylated Metabolite) [periplasm] | several | - | - | -
beta-glucuronidase reaction product export Gemfibrozil, periplasmatic | Gemfibrozil [cytosol] -> Gemfibrozil [periplasm] | several | - | - | -
Gemfibrozil diffusion extracellular to periplasm | Gemfibrozil [extracellular space] <-> Gemfibrozil [periplasm] | several | - | - | -
Guanosine diffusion extracellular to periplasm | Guanosine [extracellular space] <-> Guanosine [periplasm] | several | - | - | -
Guanosine Transport in via Proton Symport Reversible, periplasmatic | Guanosine [periplasm] + proton [periplasm] <-> Guanosine [cytosol] + proton [cytosol] | several | - | - | -
glucuronide-thiomethyl-acetaminophen conjugate diffusion extracellular to periplasm | glucuronide-thiomethyl-acetaminophen conjugate [extracellular space] <-> glucuronide-thiomethyl-acetaminophen conjugate [periplasm] | several | - | - | -
Glucuronate transport in via proton symport glucuronide-thiomethyl-acetaminophen conjugate, periplasmatic | glucuronide-thiomethyl-acetaminophen conjugate [periplasm] + proton [periplasm] -> glucuronide-thiomethyl-acetaminophen conjugate [cytosol] + proton [cytosol] | several | - | - | -
Water diffusion extracellular to periplasm | Water [extracellular space] <-> Water [periplasm] | several | - | - | -
H2O Transport via Diffusion, periplasmatic | Water [periplasm] <-> Water [cytosol] | several | - | - | -
hydrogen transport, periplasmatic | Hydrogen [cytosol] <-> Hydrogen [periplasm] | several | - | - | -
Hydrogen diffusion extracellular to periplasm | Hydrogen [extracellular space] <-> Hydrogen [periplasm] | several | - | - | -
Hexadecanoate (n-C16:0) diffusion extracellular to periplasm | Hexadecanoate (n-C16:0) [extracellular space] <-> Hexadecanoate (n-C16:0) [periplasm] | several | - | - | -
Hexadecanoate transport via proton symport, periplasmatic | proton [periplasm] + Hexadecanoate (n-C16:0) [periplasm] -> proton [cytosol] + Hexadecanoate (n-C16:0) [cytosol] | several | - | - | -
hexanesulfonate diffusion extracellular to periplasm | hexanesulfonate [extracellular space] <-> hexanesulfonate [periplasm] | several | - | - | -
hexanesulfonate transport via ABC system, periplasmatic | ATP [cytosol] + Water [cytosol] + hexanesulfonate [periplasm] -> ADP [cytosol] + proton [cytosol] + hexanesulfonate [cytosol] + hydrogenphosphate [cytosol] | several | - | - | -
Mercury (Hg+2) ABC transporter, periplasmatic | ATP [cytosol] + Water [cytosol] + Hg2+ [cytosol] -> ADP [cytosol] + proton [cytosol] + Hg2+ [periplasm] + hydrogenphosphate [cytosol] | several | - | - | -
Hg2+ diffusion extracellular to periplasm | Hg2+ [extracellular space] <-> Hg2+ [periplasm] | several | - | - | -
L-histidine diffusion extracellular to periplasm | L-histidine [extracellular space] <-> L-histidine [periplasm] | several | - | - | -
Transport of L-Histidine by Y+ Transporter, periplasmatic | L-histidine [cytosol] <-> L-histidine [periplasm] | several | - | - | -
L-histidine transport via ABC system, periplasmatic | ATP [cytosol] + Water [cytosol] + L-histidine [periplasm] -> ADP [cytosol] + proton [cytosol] + L-histidine [cytosol] + hydrogenphosphate [cytosol] | several | 3.6.3.21 | - | -
L histidine transport in via proton symport, periplasmatic | proton [periplasm] + L-histidine [periplasm] -> proton [cytosol] + L-histidine [cytosol] | several | - | - | -
Hesperetin 3,7-Diglucuronide diffusion extracellular to periplasm | Hesperetin 3,7-Diglucuronide [extracellular space] <-> Hesperetin 3,7-Diglucuronide [periplasm] | several | - | - | -
Glucuronate transport in via proton symport Hesperetin 3 7-Diglucuronide, periplasmatic | proton [periplasm] + Hesperetin 3,7-Diglucuronide [periplasm] -> proton [cytosol] + Hesperetin 3,7-Diglucuronide [cytosol] | several | - | - | -
Hesperetin 3-O-Glucuronide 7-Sulfate diffusion extracellular to periplasm | Hesperetin 3-O-Glucuronide 7-Sulfate [extracellular space] <-> Hesperetin 3-O-Glucuronide 7-Sulfate [periplasm] | several | - | - | -
Glucuronate transport in via proton symport Hesperetin 3-O-Glucuronide 7-Sulfate, periplasmatic | proton [periplasm] + Hesperetin 3-O-Glucuronide 7-Sulfate [periplasm] -> proton [cytosol] + Hesperetin 3-O-Glucuronide 7-Sulfate [cytosol] | several | - | - | -
Hesperetin 3-O-Glucuronide (Aglycone Of Hesperidin) diffusion extracellular to periplasm | Hesperetin 3-O-Glucuronide (Aglycone Of Hesperidin) [extracellular space] <-> Hesperetin 3-O-Glucuronide (Aglycone Of Hesperidin) [periplasm] | several | - | - | -
Glucuronate transport in via proton symport Hesperetin 3-O-Glucuronide (Aglycone Of Hesperidin), periplasmatic | proton [periplasm] + Hesperetin 3-O-Glucuronide (Aglycone Of Hesperidin) [periplasm] -> proton [cytosol] + Hesperetin 3-O-Glucuronide (Aglycone Of Hesperidin) [cytosol] | several | - | - | -
beta-glucuronidase reaction product export Hesperetin 3-O-Glucuronide (Aglycone Of Hesperidin), periplasmatic | Hesperetin 3-O-Glucuronide (Aglycone Of Hesperidin) [cytosol] -> Hesperetin 3-O-Glucuronide (Aglycone Of Hesperidin) [periplasm] | several | - | - | -
beta-glucuronidase reaction product export Hesperetin 3-O-Sulfate, periplasmatic | Hesperetin 3-O-Sulfate [cytosol] -> Hesperetin 3-O-Sulfate [periplasm] | several | - | - | -
Hesperetin 3-O-Sulfate diffusion extracellular to periplasm | Hesperetin 3-O-Sulfate [extracellular space] <-> Hesperetin 3-O-Sulfate [periplasm] | several | - | - | -
Hesperetin 7-O-Glucuronide 3-Sulfate diffusion extracellular to periplasm | Hesperetin 7-O-Glucuronide 3-Sulfate [extracellular space] <-> Hesperetin 7-O-Glucuronide 3-Sulfate [periplasm] | several | - | - | -
Glucuronate transport in via proton symport Hesperetin 7-O-Glucuronide 3-Sulfate, periplasmatic | proton [periplasm] + Hesperetin 7-O-Glucuronide 3-Sulfate [periplasm] -> proton [cytosol] + Hesperetin 7-O-Glucuronide 3-Sulfate [cytosol] | several | - | - | -
Hesperetin 7-O-Glucuronide (Aglycone Of Hesperidin) diffusion extracellular to periplasm | Hesperetin 7-O-Glucuronide (Aglycone Of Hesperidin) [extracellular space] <-> Hesperetin 7-O-Glucuronide (Aglycone Of Hesperidin) [periplasm] | several | - | - | -
Glucuronate transport in via proton symport Hesperetin 7-O-Glucuronide (Aglycone Of Hesperidin), periplasmatic | proton [periplasm] + Hesperetin 7-O-Glucuronide (Aglycone Of Hesperidin) [periplasm] -> proton [cytosol] + Hesperetin 7-O-Glucuronide (Aglycone Of Hesperidin) [cytosol] | several | - | - | -
beta-glucuronidase reaction product export Hesperetin 7-O-Glucuronide (Aglycone Of Hesperidin), periplasmatic | Hesperetin 7-O-Glucuronide (Aglycone Of Hesperidin) [cytosol] -> Hesperetin 7-O-Glucuronide (Aglycone Of Hesperidin) [periplasm] | several | - | - | -
beta-glucuronidase reaction product export Hesperetin 7-O-Sulfate, periplasmatic | Hesperetin 7-O-Sulfate [cytosol] -> Hesperetin 7-O-Sulfate [periplasm] | several | - | - | -
Hesperetin 7-O-Sulfate diffusion extracellular to periplasm | Hesperetin 7-O-Sulfate [extracellular space] <-> Hesperetin 7-O-Sulfate [periplasm] | several | - | - | -
beta-glucuronidase reaction product export Hesperetin, periplasmatic | Hesperetin [cytosol] -> Hesperetin [periplasm] | several | - | - | -
Hesperetin diffusion extracellular to periplasm | Hesperetin [extracellular space] <-> Hesperetin [periplasm] | several | - | - | -
Hypoxanthine diffusion extracellular to periplasm | Hypoxanthine [extracellular space] <-> Hypoxanthine [periplasm] | several | - | - | -
Hypoxanthine transport irreversible, periplasmatic | Hypoxanthine [periplasm] -> Hypoxanthine [cytosol] | several | - | - | -
proton diffusion extracellular to periplasm | proton [extracellular space] <-> proton [periplasm] | several | - | - | -
ibuprofen acyl glucuronide diffusion extracellular to periplasm | ibuprofen acyl glucuronide [extracellular space] <-> ibuprofen acyl glucuronide [periplasm] | several | - | - | -
Glucuronate transport in via proton symport ibuprofen acyl glucuronide, periplasmatic | proton [periplasm] + ibuprofen acyl glucuronide [periplasm] -> proton [cytosol] + ibuprofen acyl glucuronide [cytosol] | several | - | - | -
beta-glucuronidase reaction product export ibuprofen-S, periplasmatic | ibuprofen-S [cytosol] -> ibuprofen-S [periplasm] | several | - | - | -
ibuprofen-S diffusion extracellular to periplasm | ibuprofen-S [extracellular space] <-> ibuprofen-S [periplasm] | several | - | - | -
L-Idonate diffusion extracellular to periplasm | L-Idonate [extracellular space] <-> L-Idonate [periplasm] | several | - | - | -
L-idonate transport via proton symport, reversible, periplasmatic | proton [periplasm] + L-Idonate [periplasm] <-> proton [cytosol] + L-Idonate [cytosol] | several | 3.6.3 | - | -
L-isoleucine diffusion extracellular to periplasm | L-isoleucine [extracellular space] <-> L-isoleucine [periplasm] | several | - | - | -
L-isoleucine transport via ABC system, periplasmatic | ATP [cytosol] + Water [cytosol] + L-isoleucine [periplasm] -> ADP [cytosol] + proton [cytosol] + L-isoleucine [cytosol] + hydrogenphosphate [cytosol] | several | - | - | -
L-isoleucine reversible transport via proton symport, periplasmatic | proton [periplasm] + L-isoleucine [periplasm] <-> proton [cytosol] + L-isoleucine [cytosol] | several | - | - | -
Indomethacin Glucuronide diffusion extracellular to periplasm | Indomethacin Glucuronide [extracellular space] <-> Indomethacin Glucuronide [periplasm] | several | - | - | -
Glucuronate transport in via proton symport Indomethacin Glucuronide, periplasmatic | proton [periplasm] + Indomethacin Glucuronide [periplasm] -> proton [cytosol] + Indomethacin Glucuronide [cytosol] | several | - | - | -
beta-glucuronidase reaction product export Indomethacin, periplasmatic | Indomethacin [cytosol] -> Indomethacin [periplasm] | several | - | - | -
Indomethacin diffusion extracellular to periplasm | Indomethacin [extracellular space] <-> Indomethacin [periplasm] | several | - | - | -
indole-3-acetate diffusion extracellular to periplasm | indole-3-acetate [extracellular space] <-> indole-3-acetate [periplasm] | several | - | - | -
Indole-3-acetate transport in via proton symport reversible, periplasmatic | proton [periplasm] + indole-3-acetate [periplasm] <-> proton [cytosol] + indole-3-acetate [cytosol] | several | - | - | -
Indole diffusion extracellular to periplasm | Indole [extracellular space] <-> Indole [periplasm] | several | - | - | -
Indole transport via proton symport, reversible, periplasmatic | proton [periplasm] + Indole [periplasm] <-> proton [cytosol] + Indole [cytosol] | several | - | - | -
Inosine diffusion extracellular to periplasm | Inosine [extracellular space] <-> Inosine [periplasm] | several | - | - | -
Inosine Transport in via Proton Symport, Reversible, periplasmatic | proton [periplasm] + Inosine [periplasm] <-> proton [cytosol] + Inosine [cytosol] | several | - | - | -
Indanyl Glucuronide M1 diffusion extracellular to periplasm | Indanyl Glucuronide M1 [extracellular space] <-> Indanyl Glucuronide M1 [periplasm] | several | - | - | -
Glucuronate transport in via proton symport Indanyl Glucuronide M1, periplasmatic | proton [periplasm] + Indanyl Glucuronide M1 [periplasm] -> proton [cytosol] + Indanyl Glucuronide M1 [cytosol] | several | - | - | -
beta-glucuronidase reaction product export Indinavir, periplasmatic | Indinavir [cytosol] -> Indinavir [periplasm] | several | - | - | -
Indinavir diffusion extracellular to periplasm | Indinavir [extracellular space] <-> Indinavir [periplasm] | several | - | - | -
Isethionic acid diffusion extracellular to periplasm | Isethionic acid [extracellular space] <-> Isethionic acid [periplasm] | several | - | - | -
isethionate transport via ABC system, periplasmatic | ATP [cytosol] + Water [cytosol] + Isethionic acid [periplasm] -> ADP [cytosol] + proton [cytosol] + Isethionic acid [cytosol] + hydrogenphosphate [cytosol] | several | - | - | -
Isoniazid diffusion extracellular to periplasm | Isoniazid [extracellular space] <-> Isoniazid [periplasm] | several | - | - | -
Isoniazid permease, periplasmatic | Isoniazid [periplasm] <-> Isoniazid [cytosol] | several | - | - | -
Isosorbide 5-Mononitrate 2-Beta-D-Glucuronide diffusion extracellular to periplasm | Isosorbide 5-Mononitrate 2-Beta-D-Glucuronide [extracellular space] <-> Isosorbide 5-Mononitrate 2-Beta-D-Glucuronide [periplasm] | several | - | - | -
Glucuronate transport in via proton symport Isosorbide 5-Mononitrate 2-Beta-D-Glucuronide, periplasmatic | proton [periplasm] + Isosorbide 5-Mononitrate 2-Beta-D-Glucuronide [periplasm] -> proton [cytosol] + Isosorbide 5-Mononitrate 2-Beta-D-Glucuronide [cytosol] | several | - | - | -
beta-glucuronidase reaction product export Isosorbide 5-Mononitrate, periplasmatic | Isosorbide 5-Mononitrate [cytosol] -> Isosorbide 5-Mononitrate [periplasm] | several | - | - | -
Isosorbide 5-Mononitrate  diffusion extracellular to periplasm | Isosorbide 5-Mononitrate [extracellular space] <-> Isosorbide 5-Mononitrate [periplasm] | several | - | - | -
Ketoprofen Glucuronide diffusion extracellular to periplasm | Ketoprofen Glucuronide [extracellular space] <-> Ketoprofen Glucuronide [periplasm] | several | - | - | -
Glucuronate transport in via proton symport Ketoprofen Glucuronide, periplasmatic | proton [periplasm] + Ketoprofen Glucuronide [periplasm] -> proton [cytosol] + Ketoprofen Glucuronide [cytosol] | several | - | - | -
beta-glucuronidase reaction product export Ketoprofen (2-(3-Benzoylphenyl)Propionic Acid), periplasmatic | Ketoprofen (2-(3-Benzoylphenyl)Propionic Acid) [cytosol] -> Ketoprofen (2-(3-Benzoylphenyl)Propionic Acid) [periplasm] | several | - | - | -
Ketoprofen (2-(3-Benzoylphenyl)Propionic Acid) diffusion extracellular to periplasm | Ketoprofen (2-(3-Benzoylphenyl)Propionic Acid) [extracellular space] <-> Ketoprofen (2-(3-Benzoylphenyl)Propionic Acid) [periplasm] | several | - | - | -
potassium diffusion extracellular to periplasm | potassium [extracellular space] <-> potassium [periplasm] | several | - | - | -
potassium transport via uniport reversible (facilitated diffusion), periplasmatic | potassium [periplasm] <-> potassium [cytosol] | several | - | - | -
potassium proton antiporter irreversible, periplasmatic | proton [periplasm] + potassium [cytosol] -> proton [cytosol] + potassium [periplasm] | several | - | - | -
Lactulose diffusion extracellular to periplasm | Lactulose [extracellular space] <-> Lactulose [periplasm] | several | - | - | -
Lactulose transport via proton symport, periplasmatic | proton [periplasm] + Lactulose [periplasm] <-> proton [cytosol] + Lactulose [cytosol] | several | - | - | -
D-lactate diffusion extracellular to periplasm | D-lactate [extracellular space] <-> D-lactate [periplasm] | several | - | - | -
D-Lactate Transport via Proton Symport, periplasmatic | proton [periplasm] + D-lactate [periplasm] <-> proton [cytosol] + D-lactate [cytosol] | several | - | - | -
L-lactate diffusion extracellular to periplasm | L-lactate [extracellular space] <-> L-lactate [periplasm] | several | - | - | -
L-Lactate Reversible Transport via Proton Symport, periplasmatic | proton [periplasm] + L-lactate [periplasm] <-> proton [cytosol] + L-lactate [cytosol] | several | - | - | -
Lactose diffusion extracellular to periplasm | Lactose [extracellular space] <-> Lactose [periplasm] | several | - | - | -
lactose transport via ABC system (import), periplasmatic | ATP [cytosol] + Water [cytosol] + Lactose [periplasm] -> ADP [cytosol] + proton [cytosol] + Lactose [cytosol] + hydrogenphosphate [cytosol] | several | - | - | -
Lactose transport via proton symport, periplasmatic | proton [periplasm] + Lactose [periplasm] <-> proton [cytosol] + Lactose [cytosol] | several | - | - | -
L-cysteate(1-) diffusion extracellular to periplasm | L-cysteate(1-) [extracellular space] <-> L-cysteate(1-) [periplasm] | several | - | - | -
L-cysteate transport via ABC system, periplasmatic | L-cysteate(1-) [periplasm] + ATP [cytosol] + Water [cytosol] -> L-cysteate(1-) [cytosol] + ADP [cytosol] + proton [cytosol] + hydrogenphosphate [cytosol] | several | - | - | -
L-leucine diffusion extracellular to periplasm | L-leucine [extracellular space] <-> L-leucine [periplasm] | several | - | - | -
L-leucine transport via ABC system, periplasmatic | ATP [cytosol] + Water [cytosol] + L-leucine [periplasm] -> ADP [cytosol] + proton [cytosol] + L-leucine [cytosol] + hydrogenphosphate [cytosol] | several | - | - | -
L-leucine reversible transport via proton symport, periplasmatic | proton [periplasm] + L-leucine [periplasm] <-> proton [cytosol] + L-leucine [cytosol] | several | - | - | -
beta-glucuronidase reaction product export Losartan-E3174/ losartan-M6, periplasmatic | Losartan-E3174/ losartan-M6 [cytosol] -> Losartan-E3174/ losartan-M6 [periplasm] | several | - | - | -
Losartan-E3174/ losartan-M6 diffusion extracellular to periplasm | Losartan-E3174/ losartan-M6 [extracellular space] <-> Losartan-E3174/ losartan-M6 [periplasm] | several | - | - | -
Losartan-N1-glucuronide diffusion extracellular to periplasm | Losartan-N1-glucuronide [extracellular space] <-> Losartan-N1-glucuronide [periplasm] | several | - | - | -
Glucuronate transport in via proton symport Losartan-N1-glucuronide, periplasmatic | proton [periplasm] + Losartan-N1-glucuronide [periplasm] -> proton [cytosol] + Losartan-N1-glucuronide [cytosol] | several | - | - | -
Losartan-M4 (glucuronide derivative) diffusion extracellular to periplasm | Losartan-M4 (glucuronide derivative) [extracellular space] <-> Losartan-M4 (glucuronide derivative) [periplasm] | several | - | - | -
Glucuronate transport in via proton symport Losartan-M4 (glucuronide derivative), periplasmatic | proton [periplasm] + Losartan-M4 (glucuronide derivative) [periplasm] -> proton [cytosol] + Losartan-M4 (glucuronide derivative) [cytosol] | several | - | - | -
Losartan-N2-glucuronide / Losartan-M7 diffusion extracellular to periplasm | Losartan-N2-glucuronide / Losartan-M7 [extracellular space] <-> Losartan-N2-glucuronide / Losartan-M7 [periplasm] | several | - | - | -
Glucuronate transport in via proton symport Losartan-N2-glucuronide / Losartan-M7, periplasmatic | proton [periplasm] + Losartan-N2-glucuronide / Losartan-M7 [periplasm] -> proton [cytosol] + Losartan-N2-glucuronide / Losartan-M7 [cytosol] | several | - | - | -
beta-glucuronidase reaction product export Losartan, periplasmatic | Losartan [cytosol] -> Losartan [periplasm] | several | - | - | -
Losartan diffusion extracellular to periplasm | Losartan [extracellular space] <-> Losartan [periplasm] | several | - | - | -
Glycodeoxycholic Acid diffusion extracellular to periplasm | Glycodeoxycholic Acid [extracellular space] <-> Glycodeoxycholic Acid [periplasm] | several | - | - | -
Maltohexaose diffusion extracellular to periplasm | Maltohexaose [extracellular space] <-> Maltohexaose [periplasm] | several | - | - | -
maltohexaose transport via ABC system, periplasmatic | ATP [cytosol] + Water [cytosol] + Maltohexaose [periplasm] -> ADP [cytosol] + proton [cytosol] + Maltohexaose [cytosol] + hydrogenphosphate [cytosol] | several | - | - | -
maltotriose diffusion extracellular to periplasm | maltotriose [extracellular space] <-> maltotriose [periplasm] | several | - | - | -
Maltotriose transport via ABC system, periplasmatic | ATP [cytosol] + Water [cytosol] + maltotriose [periplasm] -> ADP [cytosol] + proton [cytosol] + maltotriose [cytosol] + hydrogenphosphate [cytosol] | several | 3.6.3 | - | -
Maltose diffusion extracellular to periplasm | Maltose [extracellular space] <-> Maltose [periplasm] | several | - | - | -
maltose transport via ABC system, periplasmatic | ATP [cytosol] + Water [cytosol] + Maltose [periplasm] -> ADP [cytosol] + proton [cytosol] + Maltose [cytosol] + hydrogenphosphate [cytosol] | several | 3.6.3.19 | - | -
maltose transport via PEP:Pyr PTS, periplasmatic | Maltose [periplasm] + Phosphoenolpyruvate [cytosol] -> Maltose 6-phosphate [cytosol] + Pyruvate [cytosol] | several | - | - | -
(S)-malate(2-) diffusion extracellular to periplasm | L-malate [extracellular space] <-> L-malate [periplasm] | several | - | - | -
Malate transport via proton symport (2 H), periplasmatic | 2 proton [periplasm] + L-malate [periplasm] -> 2 proton [cytosol] + L-malate [cytosol] | several | - | - | -
L-malate reversible transport via proton symport, periplasmatic | proton [periplasm] + L-malate [periplasm] <-> proton [cytosol] + L-malate [cytosol] | several | - | - | -
D-Mannose 6-phosphate diffusion extracellular to periplasm | D-Mannose 6-phosphate [extracellular space] <-> D-Mannose 6-phosphate [periplasm] | several | - | - | -
Mannose-6-phosphate transport via phosphate antiport, periplasmatic | D-Mannose 6-phosphate [periplasm] + 2 hydrogenphosphate [cytosol] -> D-Mannose 6-phosphate [cytosol] + 2 hydrogenphosphate [periplasm] | several | - | - | -
mannotriose (beta-1,4) diffusion extracellular to periplasm | mannotriose (beta-1,4) [extracellular space] <-> mannotriose (beta-1,4) [periplasm] | several | - | - | -
mannotriose transport via ABC transporter, periplasmatic | ATP [cytosol] + Water [cytosol] + mannotriose (beta-1,4) [periplasm] -> ADP [cytosol] + proton [cytosol] + mannotriose (beta-1,4) [cytosol] + hydrogenphosphate [cytosol] | several | - | - | -
D-Mannose diffusion extracellular to periplasm | D-Mannose [extracellular space] <-> D-Mannose [periplasm] | several | - | - | -
mannose transport via ABC transporter, periplasmatic | ATP [cytosol] + Water [cytosol] + D-Mannose [periplasm] -> ADP [cytosol] + proton [cytosol] + D-Mannose [cytosol] + hydrogenphosphate [cytosol] | several | - | - | -
D-mannose transport via PEP:Pyr PTS, periplasmatic | D-Mannose [periplasm] + Phosphoenolpyruvate [cytosol] -> D-Mannose 6-phosphate [cytosol] + Pyruvate [cytosol] | several | - | - | -
Midazolam-Glucuronide diffusion extracellular to periplasm | Midazolam-Glucuronide [extracellular space] <-> Midazolam-Glucuronide [periplasm] | several | - | - | -
Glucuronate transport in via proton symport Midazolam-glucuronide, periplasmatic | proton [periplasm] + Midazolam-Glucuronide [periplasm] -> proton [cytosol] + Midazolam-Glucuronide [cytosol] | several | - | - | -
Midazolam Glucuronide diffusion extracellular to periplasm | Midazolam Glucuronide [extracellular space] <-> Midazolam Glucuronide [periplasm] | several | - | - | -
Glucuronate transport in via proton symport Midazolam Glucuronide, periplasmatic | proton [periplasm] + Midazolam Glucuronide [periplasm] -> proton [cytosol] + Midazolam Glucuronide [cytosol] | several | - | - | -
beta-glucuronidase reaction product export Midazolam, periplasmatic | Midazolam [cytosol] -> Midazolam [periplasm] | several | - | - | -
Midazolam diffusion extracellular to periplasm | Midazolam [extracellular space] <-> Midazolam [periplasm] | several | - | - | -
Melibiose diffusion extracellular to periplasm | Melibiose [extracellular space] <-> Melibiose [periplasm] | several | - | - | -
Melibiose transport in via symport, reversible, periplasmatic | proton [periplasm] + Melibiose [periplasm] <-> proton [cytosol] + Melibiose [cytosol] | several | - | - | -
methanol diffusion extracellular to periplasm | methanol [extracellular space] <-> methanol [periplasm] | several | - | - | -
Methanol Diffusion, periplasmatic | methanol [periplasm] <-> methanol [cytosol] | several | - | - | -
L-methionyl-L-alanine diffusion extracellular to periplasm | L-methionyl-L-alanine [extracellular space] <-> L-methionyl-L-alanine [periplasm] | several | - | - | -
L-methionyl-L-alanine transport via ABC system, periplasmatic | ATP [cytosol] + Water [cytosol] + L-methionyl-L-alanine [periplasm] -> ADP [cytosol] + proton [cytosol] + L-methionyl-L-alanine [cytosol] + hydrogenphosphate [cytosol] | several | - | - | -
L-methionine-R-sulfoxide diffusion extracellular to periplasm | L-methionine-R-sulfoxide [extracellular space] <-> L-methionine-R-sulfoxide [periplasm] | several | - | - | -
L-methionine R-oxide transport via ABC system, periplasmatic | ATP [cytosol] + Water [cytosol] + L-methionine-R-sulfoxide [periplasm] -> ADP [cytosol] + proton [cytosol] + L-methionine-R-sulfoxide [cytosol] + hydrogenphosphate [cytosol] | several | - | - | -
L-Methionine Sulfoxide diffusion extracellular to periplasm | L-Methionine Sulfoxide [extracellular space] <-> L-Methionine Sulfoxide [periplasm] | several | - | - | -
L-methionine S-oxide transport via ABC system, periplasmatic | ATP [cytosol] + Water [cytosol] + L-Methionine Sulfoxide [periplasm] -> ADP [cytosol] + proton [cytosol] + L-Methionine Sulfoxide [cytosol] + hydrogenphosphate [cytosol] | several | - | - | -
D-Methionine diffusion extracellular to periplasm | D-Methionine [extracellular space] <-> D-Methionine [periplasm] | several | - | - | -
D-methionine transport via ABC system, periplasmatic | ATP [cytosol] + Water [cytosol] + D-Methionine [periplasm] -> ADP [cytosol] + proton [cytosol] + D-Methionine [cytosol] + hydrogenphosphate [cytosol] | several | - | - | -
L-methionine diffusion extracellular to periplasm | L-methionine [extracellular space] <-> L-methionine [periplasm] | several | - | - | -
magnesium diffusion extracellular to periplasm | magnesium [extracellular space] <-> magnesium [periplasm] | several | - | - | -
magnesium transport via ABC system, periplasmatic | ATP [cytosol] + Water [cytosol] + magnesium [periplasm] -> ADP [cytosol] + proton [cytosol] + magnesium [cytosol] + hydrogenphosphate [cytosol] | several | - | - | -
magnesium transport in/out via permease (no H+), periplasmatic | magnesium [cytosol] <-> magnesium [periplasm] | several | - | - | -
Misonidazole Glucuronide diffusion extracellular to periplasm | Misonidazole Glucuronide [extracellular space] <-> Misonidazole Glucuronide [periplasm] | several | - | - | -
Glucuronate transport in via proton symport Misonidazole Glucuronide, periplasmatic | proton [periplasm] + Misonidazole Glucuronide [periplasm] -> proton [cytosol] + Misonidazole Glucuronide [cytosol] | several | - | - | -
beta-glucuronidase reaction product export Misonidazole, periplasmatic | Misonidazole [cytosol] -> Misonidazole [periplasm] | several | - | - | -
Misonidazole diffusion extracellular to periplasm | Misonidazole [extracellular space] <-> Misonidazole [periplasm] | several | - | - | -
Menaquinone Secretion/ Uptake (Menaquinone 8), periplasmatic | Menaquinone 8 [cytosol] <-> Menaquinone 8 [periplasm] | several | - | - | -
Menaquinone 8 diffusion extracellular to periplasm | Menaquinone 8 [extracellular space] <-> Menaquinone 8 [periplasm] | several | - | - | -
Mn2+ diffusion extracellular to periplasm | Mn2+ [extracellular space] <-> Mn2+ [periplasm] | several | - | - | -
manganese transport in via proton symport, periplasmatic | proton [periplasm] + Mn2+ [periplasm] -> proton [cytosol] + Mn2+ [cytosol] | several | - | - | -
D-Mannitol diffusion extracellular to periplasm | D-Mannitol [extracellular space] <-> D-Mannitol [periplasm] | several | - | - | -
mannitol transport via PEP:Pyr PTS, periplasmatic | D-Mannitol [periplasm] + Phosphoenolpyruvate [cytosol] -> D-Mannitol 1-phosphate [cytosol] + Pyruvate [cytosol] | several | - | - | -